1,3-propanediol biosynthesis (engineered) in an organism that the file does not name
Subsystem of halo_metacyc_kegg (Halo-GEM), a genome-scale metabolic model of an organism that the file does not name. It holds 5 reactions and 6 genes.

1. glucokinase;D-glucopyranose 6-kinase;hexokinase;ATP:D-glucose 6-phosphotransferase;alpha-D-glucopyranose 6-kinase, EC 2.7.1.1, 2.7.1.2
   ATP + D-Glucose => ADP + D-glucose-6-phosphate + H+  (system)
   Genes: TD01GL001443

2. glucose-6-phosphate isomerase;phosphoglucose isomerase;phosphohexose isomerase;glucose 6-phosphate isomerase;Glucose-6-phosphate isomerase, EC 5.3.1.9
   D-glucose-6-phosphate <=> beta-D-fructofuranose 6-phosphate  (system)
   Genes: TD01GL001404 or TD01GL002404

3. 6-phosphofructose kinase;6-phosphofructokinase, EC 2.7.1.11
   ATP + beta-D-fructofuranose 6-phosphate => ADP + beta-D-fructose 1,6-bisphosphate + H+  (system)
   Genes: TD01GL002038

4. fructose-1,6-bisphosphate aldolase;D-fructose-1,6-bisphosphate D-glyceraldehyde-3-phosphate-lyase (glycerone-phosphate-forming);fructose bisphosphate aldolase;fructose-bisphosphate aldolase;D-fructose 1,6-bisphosphate aldolase, EC 4.1.2.13
   beta-D-fructose 1,6-bisphosphate <=> glycerone phosphate + D-glyceraldehyde 3-phosphate  (system)
   Genes: TD01GL000048

5. glycerol-3-phosphate dehydrogenase (NAD-dependent);glycerol 3-phosphate dehydrogenase, EC 1.1.1.8
   glycerone phosphate + NADH + H+ => sn-glycerol 3-phosphate + NAD+  (system)
   Genes: TD01GL002360

Genes: TD01GL001443, TD01GL001404, TD01GL002404, TD01GL002038, TD01GL002360, TD01GL000048